# Biosynthesis of cofactors - Burkholderia pseudomallei A79A (part 1 of 2)
KEGG pathway bpso01240
Organism: Burkholderia pseudomallei A79A (Prokaryotes > Bacteria > Betaproteobacteria > Burkholderia)
Derived from the reference map by orthology, which does not show that the pathway is active here.
Class: Pathway map

Heme biosynthesis, plants and bacteria, glutamate => heme (module M00121, complete in this genome)
1) L-Glutamate => L-Glutamyl-tRNA(Glu). tRNA(Glu) + L-Glutamate + ATP <=> L-Glutamyl-tRNA(Glu) + Diphosphate + AMP (R05578, EC 6.1.1.17). Catalysed by glutamyl-tRNA synthetase: gltX (X996_1969).
2) L-Glutamyl-tRNA(Glu) => (S)-4-Amino-5-oxopentanoate. L-Glutamyl-tRNA(Glu) + NADPH + H+ <=> (S)-4-Amino-5-oxopentanoate + tRNA(Glu) + NADP+ (R04109, EC 1.2.1.70). Catalysed by glutamyl-tRNA reductase: hemA (X996_1053).
3) (S)-4-Amino-5-oxopentanoate => 5-Aminolevulinate. 5-Aminolevulinate <=> (S)-4-Amino-5-oxopentanoate (R02272, EC 5.4.3.8). Catalysed by glutamate-1-semialdehyde 2,1-aminomutase: hemL (X996_1543), X996_5337.
4) 5-Aminolevulinate => Porphobilinogen. 2 5-Aminolevulinate <=> Porphobilinogen + 2 H2O (R00036, EC 4.2.1.24). Catalysed by porphobilinogen synthase: X996_936.
5) Porphobilinogen => Hydroxymethylbilane. 4 Porphobilinogen + H2O <=> Hydroxymethylbilane + 4 Ammonia (R00084, EC 2.5.1.61). Catalysed by hydroxymethylbilane synthase: hemC (X996_3186).
6) Hydroxymethylbilane => Uroporphyrinogen III. Hydroxymethylbilane <=> Uroporphyrinogen III + H2O (R03165, EC 4.2.1.75). Catalysed by uroporphyrinogen III methyltransferase / synthase: X996_3185.
7) Uroporphyrinogen III => Coproporphyrinogen III. Uroporphyrinogen III <=> Coproporphyrinogen III + 4 CO2 (R03197, EC 4.1.1.37). Catalysed by uroporphyrinogen decarboxylase: hemE (X996_719).
8) Coproporphyrinogen III => Protoporphyrinogen IX. Coproporphyrinogen III + Oxygen <=> Protoporphyrinogen IX + 2 CO2 + 2 H2O (R03220, EC 1.3.3.3). Catalysed by coproporphyrinogen III oxidase: X996_3055. Alternatively: Coproporphyrinogen III + 2 S-Adenosyl-L-methionine <=> Protoporphyrinogen IX + 2 CO2 + 2 L-Methionine + 2 5'-Deoxyadenosine (R06895, EC 1.3.98.3). Catalysed by oxygen-independent coproporphyrinogen III oxidase: hemN (X996_1514), hemN (X996_1799).
9) Protoporphyrinogen IX => Protoporphyrin. Protoporphyrinogen IX + 3 Oxygen <=> Protoporphyrin + 3 Hydrogen peroxide (R03222, EC 1.3.3.4). Catalysed by protoporphyrinogen/coproporphyrinogen III oxidase: X996_4484. Alternatively: Protoporphyrinogen IX + 3 Acceptor <=> Protoporphyrin + 3 Reduced acceptor (R12605, EC 1.3.99.-). Catalysed by protoporphyrinogen IX oxidase: X996_1221.
10) Protoporphyrin => Heme. Protoporphyrin + Fe2+ <=> Heme + 2 H+ (R00310, EC 4.98.1.1). Catalysed by protoporphyrin/coproporphyrin ferrochelatase: hemH (X996_1327).

Cobalamin biosynthesis, cobyrinate a,c-diamide => cobalamin (module M00122, complete in this genome)
1) Cob(II)yrinate a,c diamide => Adenosyl cobyrinate a,c diamide. 2 ATP + 2 Cob(II)yrinate a,c diamide + [Reduced NADPH---hemoprotein reductase] <=> 2 Triphosphate + 2 Adenosyl cobyrinate a,c diamide + [Oxidized NADPH---hemoprotein reductase] (R12184, EC 2.5.1.17). Catalysed by cob(I)alamin adenosyltransferase: X996_1317; cob(I)alamin adenosyltransferase: cobO (X996_2487).
2) Adenosyl cobyrinate a,c diamide => Adenosyl cobyrinate hexaamide. Adenosyl cobyrinate a,c diamide + 4 L-Glutamine + 4 ATP + 4 H2O <=> Adenosyl cobyrinate hexaamide + 4 L-Glutamate + 4 Orthophosphate + 4 ADP (R05225, EC 6.3.5.10). Catalysed by adenosylcobyric acid synthase: cobQ (X996_3213).
3) Adenosyl cobyrinate hexaamide => Adenosyl cobinamide. ATP + Adenosyl cobyrinate hexaamide + (R)-1-Aminopropan-2-ol <=> ADP + Orthophosphate + Adenosyl cobinamide (R07302, EC 6.3.1.10). Catalysed by cobalamin biosynthesis protein CobC: X996_3216; adenosylcobinamide-phosphate synthase: X996_1671, cobD (X996_3215).
4) Adenosyl cobinamide => Adenosyl cobinamide phosphate. Adenosyl cobinamide + ATP <=> Adenosyl cobinamide phosphate + ADP (R05221, EC 2.7.1.156). Catalysed by adenosylcobinamide kinase / adenosylcobinamide-phosphate guanylyltransferase: X996_3214. Alternatively: Adenosyl cobinamide + GTP <=> Adenosyl cobinamide phosphate + GDP (R06558, EC 2.7.1.156). Catalysed by adenosylcobinamide kinase / adenosylcobinamide-phosphate guanylyltransferase: X996_3214.
Alternative to steps 3-4: Adenosyl cobyrinate hexaamide => Adenosyl cobinamide phosphate. Adenosyl cobyrinate hexaamide + D-1-Aminopropan-2-ol O-phosphate + ATP <=> Adenosyl cobinamide phosphate + ADP + Orthophosphate (R06529, EC 6.3.1.10). Catalysed by cobalamin biosynthesis protein CobC: X996_3216; adenosylcobinamide-phosphate synthase: X996_1671, cobD.
5) Adenosyl cobinamide phosphate => Adenosine-GDP-cobinamide. Adenosyl cobinamide phosphate + GTP <=> Adenosine-GDP-cobinamide + Diphosphate (R05222, EC 2.7.7.62). Catalysed by adenosylcobinamide kinase / adenosylcobinamide-phosphate guanylyltransferase: X996_3214.
6) New starting compound: Dimethylbenzimidazole => N1-(5-Phospho-alpha-D-ribosyl)-5,6-dimethylbenzimidazole. Nicotinate D-ribonucleotide + Dimethylbenzimidazole <=> Nicotinate + N1-(5-Phospho-alpha-D-ribosyl)-5,6-dimethylbenzimidazole + H+ (R04148, EC 2.4.2.21). Catalysed by nicotinate-nucleotide--dimethylbenzimidazole phosphoribosyltransferase: cobT (X996_3221).
7) N1-(5-Phospho-alpha-D-ribosyl)-5,6-dimethylbenzimidazole => alpha-Ribazole. N1-(5-Phospho-alpha-D-ribosyl)-5,6-dimethylbenzimidazole + H2O <=> alpha-Ribazole + Orthophosphate (R04594, EC 3.1.3.73). Catalysed by alpha-ribazole phosphatase: cobC (X996_3219).
8) Adenosine-GDP-cobinamide + alpha-Ribazole => Cobamide coenzyme. Cobamide coenzyme + GMP <=> Adenosine-GDP-cobinamide + alpha-Ribazole (R05223, EC 2.7.8.26). Catalysed by adenosylcobinamide-GDP ribazoletransferase: X996_3220.

Ubiquinone biosynthesis, prokaryotes, chorismate (+ polyprenyl-PP) => ubiquinol (module M00117, complete in this genome)
1) Chorismate <=> 4-Hydroxybenzoate. 4-Hydroxybenzoate + Pyruvate <=> Chorismate (R01302, EC 4.1.3.40). Catalysed by chorismate lyase: X996_3111, X996_5400.
2) 4-Hydroxybenzoate + all-trans-Polyprenyl diphosphate => 4-Hydroxy-3-polyprenylbenzoate. all-trans-Polyprenyl diphosphate + 4-Hydroxybenzoate <=> 4-Hydroxy-3-polyprenylbenzoate + Diphosphate (R05000, EC 2.5.1.39). Catalysed by 4-hydroxybenzoate polyprenyltransferase: ubiA (X996_1297).
3) 4-Hydroxy-3-polyprenylbenzoate => 2-Polyprenylphenol. 2-Polyprenylphenol + CO2 <=> 4-Hydroxy-3-polyprenylbenzoate (R04985, EC 4.1.1.98). Catalysed by 4-hydroxy-3-polyprenylbenzoate decarboxylase: ubiD (X996_1535); flavin prenyltransferase: X996_1049.
4) 2-Polyprenylphenol => 2-Polyprenyl-6-hydroxyphenol. 2-Polyprenylphenol + NADPH + H+ + Oxygen <=> 2-Polyprenyl-6-hydroxyphenol + NADP+ + H2O (R08768, EC 1.14.13.240). Catalysed by 2-polyprenylphenol 6-hydroxylase: X996_1069.
5) 2-Polyprenyl-6-hydroxyphenol => 2-Polyprenyl-6-methoxyphenol. 2-Polyprenyl-6-hydroxyphenol + S-Adenosyl-L-methionine <=> 2-Polyprenyl-6-methoxyphenol + S-Adenosyl-L-homocysteine (R08769, EC 2.1.1.222). Catalysed by 2-polyprenyl-6-hydroxyphenyl methylase / 3-demethylubiquinone-9 3-methyltransferase: ubiG (X996_1633).
6) 2-Polyprenyl-6-methoxyphenol => 2-Methoxy-6-all-trans-polyprenyl-1,4-benzoquinol. 2-Polyprenyl-6-methoxyphenol + Oxygen <=> 2-Methoxy-6-all-trans-polyprenyl-1,4-benzoquinol + H2O (R12658, EC 1.14.13.-). Catalysed by 2-octaprenyl-6-methoxyphenol hydroxylase: X996_1262.
7) 2-Methoxy-6-all-trans-polyprenyl-1,4-benzoquinol => 5-Methoxy-2-methyl-3-(all-trans-polyprenyl)benzene-1,4-diol. S-Adenosyl-L-methionine + 2-Methoxy-6-all-trans-polyprenyl-1,4-benzoquinol <=> S-Adenosyl-L-homocysteine + 5-Methoxy-2-methyl-3-(all-trans-polyprenyl)benzene-1,4-diol (R09737, EC 2.1.1.201). Catalysed by demethylmenaquinone methyltransferase / 2-methoxy-6-polyprenyl-1,4-benzoquinol methylase: X996_63.
8) 5-Methoxy-2-methyl-3-(all-trans-polyprenyl)benzene-1,4-diol => 3-Demethylubiquinol. 5-Methoxy-2-methyl-3-(all-trans-polyprenyl)benzene-1,4-diol + Reduced acceptor + Oxygen <=> 3-Demethylubiquinol + Acceptor + H2O (R12067, EC 1.14.99.60). Catalysed by 3-demethoxyubiquinol 3-hydroxylase: X996_1099.
9) 3-Demethylubiquinol => Ubiquinol. S-Adenosyl-L-methionine + 3-Demethylubiquinol <=> S-Adenosyl-L-homocysteine + Ubiquinol (R12657, EC 2.1.1.64). Catalysed by 2-polyprenyl-6-hydroxyphenyl methylase / 3-demethylubiquinone-9 3-methyltransferase: ubiG.

Tetrahydrofolate biosynthesis, GTP => THF (module M00126, complete in this genome)
1) GTP => Formamidopyrimidine nucleoside triphosphate. GTP + H2O <=> Formamidopyrimidine nucleoside triphosphate (R00428, EC 3.5.4.16). Catalysed by GTP cyclohydrolase IA: X996_3545, X996_4451, folE (X996_5101); GTP cyclohydrolase IB: folE2 (X996_5779).
2) Formamidopyrimidine nucleoside triphosphate => 2,5-Diaminopyrimidine nucleoside triphosphate. Formamidopyrimidine nucleoside triphosphate + H2O <=> 2,5-Diaminopyrimidine nucleoside triphosphate + Formate (R05046, EC 3.5.4.16). Catalysed by GTP cyclohydrolase IA: X996_3545, X996_4451, folE; GTP cyclohydrolase IB: folE2.
3) 2,5-Diaminopyrimidine nucleoside triphosphate <=> 2,5-Diamino-6-(5'-triphosphoryl-3',4'-trihydroxy-2'-oxopentyl)-amino-4-oxopyrimidine (R05048, EC 3.5.4.16). Catalysed by GTP cyclohydrolase IA: X996_3545, X996_4451, folE; GTP cyclohydrolase IB: folE2.
4) 2,5-Diamino-6-(5'-triphosphoryl-3',4'-trihydroxy-2'-oxopentyl)-amino-4-oxopyrimidine => 7,8-Dihydroneopterin 3'-triphosphate. 7,8-Dihydroneopterin 3'-triphosphate + H2O <=> 2,5-Diamino-6-(5'-triphosphoryl-3',4'-trihydroxy-2'-oxopentyl)-amino-4-oxopyrimidine (R04639, EC 3.5.4.16). Catalysed by GTP cyclohydrolase IA: X996_3545, X996_4451, folE; GTP cyclohydrolase IB: folE2.
5) 7,8-Dihydroneopterin 3'-triphosphate => Dihydroneopterin phosphate. 7,8-Dihydroneopterin 3'-triphosphate + H2O <=> Dihydroneopterin phosphate + Diphosphate (R04638, EC 3.6.1.67). Catalysed by dihydroneopterin triphosphate diphosphatase: X996_55.
6) Dihydroneopterin phosphate => 7,8-Dihydroneopterin. Reaction R04621. No gene is listed for this step.
Alternative to steps 5-6: 7,8-Dihydroneopterin 3'-triphosphate => 7,8-Dihydroneopterin. 7,8-Dihydroneopterin 3'-triphosphate + 3 H2O <=> 7,8-Dihydroneopterin + 3 Orthophosphate (R04620, EC 3.1.3.1). Catalysed by alkaline phosphatase: X996_317, X996_318.
7) 7,8-Dihydroneopterin => 6-(Hydroxymethyl)-7,8-dihydropterin. 7,8-Dihydroneopterin <=> Glycolaldehyde + 6-(Hydroxymethyl)-7,8-dihydropterin (R03504, EC 4.1.2.25). Catalysed by 7,8-dihydroneopterin aldolase/epimerase/oxygenase: X996_3699, X996_392.
8) 6-(Hydroxymethyl)-7,8-dihydropterin => 6-Hydroxymethyl-7,8-dihydropterin diphosphate. ATP + 6-(Hydroxymethyl)-7,8-dihydropterin <=> AMP + 6-Hydroxymethyl-7,8-dihydropterin diphosphate (R03503, EC 2.7.6.3). Catalysed by 2-amino-4-hydroxy-6-hydroxymethyldihydropteridine diphosphokinase: folK (X996_1336).
9) From the product of step 7: 6-(Hydroxymethyl)-7,8-dihydropterin => Dihydropteroate. 6-(Hydroxymethyl)-7,8-dihydropterin + 4-Aminobenzoate <=> Dihydropteroate + H2O (R03066, EC 2.5.1.15). Catalysed by dihydropteroate synthase: folP (X996_2847).
10) From the product of step 8: 6-Hydroxymethyl-7,8-dihydropterin diphosphate => Dihydropteroate. 6-Hydroxymethyl-7,8-dihydropterin diphosphate + 4-Aminobenzoate <=> Diphosphate + Dihydropteroate (R03067, EC 2.5.1.15). Catalysed by dihydropteroate synthase: folP.
11) Dihydropteroate => Dihydrofolate. ATP + Dihydropteroate + L-Glutamate <=> ADP + Orthophosphate + Dihydrofolate (R02237, EC 6.3.2.12, 6.3.2.17). Catalysed by dihydrofolate synthase / folylpolyglutamate synthase: folC (X996_5852).
12) Dihydrofolate <=> Tetrahydrofolate. Tetrahydrofolate + NAD+ <=> Dihydrofolate + NADH + H+ (R00936, EC 1.5.1.3). Catalysed by dihydrofolate reductase: X996_1680. Alternatively: Tetrahydrofolate + NADP+ <=> Dihydrofolate + NADPH + H+ (R00939, EC 1.5.1.3). Catalysed by dihydrofolate reductase: X996_1680.

NAD biosynthesis, aspartate => quinolinate => NAD (module M00115, complete in this genome)
1) L-Aspartate => Iminoaspartate. L-Aspartate + Oxygen <=> Iminoaspartate + Hydrogen peroxide (R00481, EC 1.4.3.16). Catalysed by L-aspartate oxidase: nadB (X996_3284). Alternatively: L-Aspartate + NAD+ <=> Iminoaspartate + NADH + H+ (R07410, EC 1.4.1.21). Catalysed by aspartate dehydrogenase: X996_4139. Alternatively: L-Aspartate + NADP+ <=> Iminoaspartate + NADPH + H+ (R07407, EC 1.4.1.21). Catalysed by aspartate dehydrogenase: X996_4139.
2) Iminoaspartate => Quinolinate. Quinolinate + 2 H2O + Orthophosphate <=> Iminoaspartate + Glycerone phosphate (R04292, EC 2.5.1.72). Catalysed by quinolinate synthase: nadA (X996_3286).
3) Quinolinate => Nicotinate D-ribonucleotide. Nicotinate D-ribonucleotide + Diphosphate + CO2 <=> Quinolinate + 5-Phospho-alpha-D-ribose 1-diphosphate (R03348, EC 2.4.2.19). Catalysed by nicotinate-nucleotide pyrophosphorylase (carboxylating): nadC (X996_3285).
4) Nicotinate D-ribonucleotide => Deamino-NAD+. ATP + Nicotinate D-ribonucleotide <=> Diphosphate + Deamino-NAD+ (R03005, EC 2.7.7.18). Catalysed by nicotinate-nucleotide adenylyltransferase: X996_3056.
5) Deamino-NAD+ => NAD+. ATP + Deamino-NAD+ + Ammonia <=> AMP + Diphosphate + NAD+ (R00189, EC 6.3.1.5). Catalysed by NAD+ synthase: nadE (X996_3579). Alternatively: ATP + Deamino-NAD+ + L-Glutamine + H2O <=> AMP + Diphosphate + NAD+ + L-Glutamate (R00257, EC 6.3.5.1). Catalysed by NAD+ synthase (glutamine-hydrolysing): nadE (X996_3176).

Ubiquinone biosynthesis, O2-independent, prokaryotes, chorismate (+ polyprenyl-PP) => ubiquinol (module M00989, complete in this genome)
1) Chorismate <=> 4-Hydroxybenzoate. Reaction R01302 (X996_3111, X996_5400), as in step 1 of module M00117.
2) 4-Hydroxybenzoate + all-trans-Polyprenyl diphosphate => 4-Hydroxy-3-polyprenylbenzoate. Reaction R05000 (ubiA), as in step 2 of module M00117.
3) 4-Hydroxy-3-polyprenylbenzoate => 2-Polyprenylphenol. Reaction R04985 (ubiD, X996_1049), as in step 3 of module M00117.
4) 2-Polyprenylphenol => 2-Polyprenyl-6-hydroxyphenol. 2-Polyprenylphenol + Prephenate + Acceptor <=> 2-Polyprenyl-6-hydroxyphenol + Phenylpyruvate + CO2 + Reduced acceptor (R13439, EC 1.97.1.15). Catalysed by 2-(all-trans-polyprenyl)phenol 6-hydroxylase (prephenate) UbiU: X996_1803; 2-(all-trans-polyprenyl)phenol 6-hydroxylase (prephenate) UbiV: X996_1804.
5) 2-Polyprenyl-6-hydroxyphenol => 2-Polyprenyl-6-methoxyphenol. Reaction R08769 (ubiG), as in step 5 of module M00117.
6) 2-Polyprenyl-6-methoxyphenol => 2-Methoxy-6-all-trans-polyprenyl-1,4-benzoquinol. 2-Polyprenyl-6-methoxyphenol + Prephenate + Acceptor <=> 2-Methoxy-6-all-trans-polyprenyl-1,4-benzoquinol + Phenylpyruvate + CO2 + Reduced acceptor (R13440, EC 1.97.1.15). Catalysed by 2-(all-trans-polyprenyl)phenol 6-hydroxylase (prephenate) UbiU: X996_1803; 2-(all-trans-polyprenyl)phenol 6-hydroxylase (prephenate) UbiV: X996_1804.
7) 2-Methoxy-6-all-trans-polyprenyl-1,4-benzoquinol => 5-Methoxy-2-methyl-3-(all-trans-polyprenyl)benzene-1,4-diol. Reaction R09737 (X996_63), as in step 7 of module M00117.
8) 5-Methoxy-2-methyl-3-(all-trans-polyprenyl)benzene-1,4-diol => 3-Demethylubiquinol. 5-Methoxy-2-methyl-3-(all-trans-polyprenyl)benzene-1,4-diol + Prephenate + Acceptor <=> 3-Demethylubiquinol + Phenylpyruvate + CO2 + Reduced acceptor (R13441, EC 1.97.1.15). Catalysed by 2-(all-trans-polyprenyl)phenol 6-hydroxylase (prephenate) UbiU: X996_1803; 2-(all-trans-polyprenyl)phenol 6-hydroxylase (prephenate) UbiV: X996_1804.
9) 3-Demethylubiquinol => Ubiquinol. Reaction R12657 (ubiG), as in step 9 of module M00117.

Pyrimidine ribonucleotide biosynthesis, UMP => UDP/UTP,CDP/CTP (module M00052, complete in this genome)
1) UMP <=> UDP. ATP + UMP <=> ADP + UDP (R00158, EC 2.7.4.22). Catalysed by uridylate kinase: pyrH (X996_2013).
2) UDP <=> UTP. ATP + UDP <=> ADP + UTP (R00156, EC 2.7.4.6). Catalysed by nucleoside-diphosphate kinase: X996_2216.
3) UTP => CTP. ATP + UTP + Ammonia <=> ADP + Orthophosphate + CTP (R00571, EC 6.3.4.2). Catalysed by CTP synthase: pyrG (X996_1894). Alternatively: ATP + UTP + L-Glutamine + H2O <=> ADP + Orthophosphate + CTP + L-Glutamate (R00573, EC 6.3.4.2). Catalysed by CTP synthase: pyrG.
4) CTP <=> CDP. ATP + CDP <=> ADP + CTP (R00570, EC 2.7.4.6). Catalysed by nucleoside-diphosphate kinase: X996_2216.

Pantothenate biosynthesis, valine/L-aspartate => pantothenate (module M00119, complete in this genome)
1) L-Valine <=> 3-Methyl-2-oxobutanoic acid. L-Valine + 2-Oxoglutarate <=> 3-Methyl-2-oxobutanoic acid + L-Glutamate (R01214, EC 2.6.1.42). Catalysed by branched-chain amino acid aminotransferase: ilvE (X996_3410), ilvE (X996_5726).
2) 3-Methyl-2-oxobutanoic acid => 2-Dehydropantoate. 5,10-Methylenetetrahydrofolate + 3-Methyl-2-oxobutanoic acid + H2O <=> Tetrahydrofolate + 2-Dehydropantoate (R01226, EC 2.1.2.11). Catalysed by 3-methyl-2-oxobutanoate hydroxymethyltransferase: panB (X996_1334).
3) 2-Dehydropantoate => (R)-Pantoate. (R)-Pantoate + NADP+ <=> 2-Dehydropantoate + NADPH + H+ (R02472, EC 1.1.1.169). Catalysed by 2-dehydropantoate 2-reductase: X996_2101, X996_3316, X996_3358.
4) New starting compound: L-Aspartate => beta-Alanine. L-Aspartate <=> beta-Alanine + CO2 (R00489, EC 4.1.1.11). Catalysed by aspartate 1-decarboxylase: panD (X996_3210).
5) (R)-Pantoate + beta-Alanine => Pantothenate. ATP + (R)-Pantoate + beta-Alanine <=> AMP + Diphosphate + Pantothenate (R02473, EC 6.3.2.1). Catalysed by pantoate--beta-alanine ligase: panC (X996_3209).

Coenzyme A biosynthesis, pantothenate => CoA (module M00120, complete in this genome)
1) Pantothenate => D-4'-Phosphopantothenate. ATP + Pantothenate <=> ADP + D-4'-Phosphopantothenate (R03018, EC 2.7.1.33). Catalysed by type III pantothenate kinase: coaX (X996_281).
2) D-4'-Phosphopantothenate => (R)-4'-Phosphopantothenoyl-L-cysteine. CTP + D-4'-Phosphopantothenate + L-Cysteine <=> CMP + Diphosphate + (R)-4'-Phosphopantothenoyl-L-cysteine (R04231, EC 6.3.2.5). Catalysed by phosphopantothenoylcysteine decarboxylase / phosphopantothenate---cysteine ligase: coaBC (X996_3294).
3) (R)-4'-Phosphopantothenoyl-L-cysteine => Pantetheine 4'-phosphate. (R)-4'-Phosphopantothenoyl-L-cysteine <=> Pantetheine 4'-phosphate + CO2 (R03269, EC 4.1.1.36). Catalysed by phosphopantothenoylcysteine decarboxylase / phosphopantothenate---cysteine ligase: coaBC.
4) Pantetheine 4'-phosphate => Dephospho-CoA. ATP + Pantetheine 4'-phosphate <=> Diphosphate + Dephospho-CoA (R03035, EC 2.7.7.3). Catalysed by pantetheine-phosphate adenylyltransferase: coaD (X996_158).
5) Dephospho-CoA => CoA. ATP + Dephospho-CoA <=> ADP + CoA (R00130, EC 2.7.1.24). Catalysed by dephospho-CoA kinase: coaE (X996_1124).

Biotin biosynthesis, pimeloyl-ACP/CoA => biotin (module M00123, complete in this genome)
1) Pimeloyl-[acyl-carrier protein] => 8-Amino-7-oxononanoate. Pimeloyl-[acyl-carrier protein] + L-Alanine <=> 8-Amino-7-oxononanoate + Acyl-carrier protein + CO2 (R10124, EC 2.3.1.47). Catalysed by 8-amino-7-oxononanoate synthase: X996_1371, bioF (X996_312).
2) New starting compound: Pimeloyl-CoA => 8-Amino-7-oxononanoate. Pimeloyl-CoA + L-Alanine <=> 8-Amino-7-oxononanoate + CoA + CO2 (R03210, EC 2.3.1.47). Catalysed by 8-amino-7-oxononanoate synthase: X996_1371, bioF.
3) 8-Amino-7-oxononanoate => 7,8-Diaminononanoate. S-Adenosyl-L-methionine + 8-Amino-7-oxononanoate <=> S-Adenosyl-4-methylthio-2-oxobutanoate + 7,8-Diaminononanoate (R03231, EC 2.6.1.62). Catalysed by adenosylmethionine---8-amino-7-oxononanoate aminotransferase: bioA (X996_311).
4) 7,8-Diaminononanoate => Dethiobiotin. ATP + 7,8-Diaminononanoate + CO2 <=> ADP + Orthophosphate + Dethiobiotin (R03182, EC 6.3.3.3). Catalysed by dethiobiotin synthetase: bioD (X996_313).
5) Dethiobiotin => Biotin. Dethiobiotin + Sulfur donor + 2 S-Adenosyl-L-methionine + 2 e- + 2 H+ <=> Biotin + 2 L-Methionine + 2 5'-Deoxyadenosine (R01078, EC 2.8.1.6). Catalysed by biotin synthase: bioB (X996_314).

Molybdenum cofactor biosynthesis, GTP => molybdenum cofactor (module M00880, complete in this genome)
1) GTP => (8S)-3',8-Cyclo-7,8-dihydroguanosine 5'-triphosphate. GTP + S-Adenosyl-L-methionine + Reduced acceptor <=> (8S)-3',8-Cyclo-7,8-dihydroguanosine 5'-triphosphate + 5'-Deoxyadenosine + L-Methionine + Acceptor (R09394, EC 4.1.99.22). Catalysed by GTP 3',8-cyclase: moaA (X996_1708), moaA (X996_1958).
2) (8S)-3',8-Cyclo-7,8-dihydroguanosine 5'-triphosphate => Precursor Z. (8S)-3',8-Cyclo-7,8-dihydroguanosine 5'-triphosphate + H2O <=> Precursor Z + Diphosphate (R11372, EC 4.6.1.17). Catalysed by cyclic pyranopterin monophosphate synthase: moaC (X996_3417).
3) Precursor Z => Molybdopterin. Precursor Z + 2 Thiocarboxy-[sulfur-carrier protein] <=> Molybdopterin + 2 Sulfur-carrier protein (R09395, EC 2.8.1.12). Catalysed by molybdopterin synthase catalytic subunit: X996_2188.
4) Molybdopterin => Adenylated molybdopterin. ATP + Molybdopterin <=> Diphosphate + Adenylated molybdopterin (R09726, EC 2.7.7.75). Catalysed by molybdopterin adenylyltransferase: X996_1676.
5) Adenylated molybdopterin => Molybdoenzyme molybdenum cofactor. Adenylated molybdopterin + Molybdate <=> Molybdoenzyme molybdenum cofactor + AMP + H2O (R09735, EC 2.10.1.1). Catalysed by molybdopterin molybdotransferase: X996_1706, X996_2186.

Adenine ribonucleotide biosynthesis, IMP => ADP,ATP (module M00049, complete in this genome)
1) IMP => N6-(1,2-Dicarboxyethyl)-AMP. GTP + IMP + L-Aspartate <=> GDP + Orthophosphate + N6-(1,2-Dicarboxyethyl)-AMP (R01135, EC 6.3.4.4). Catalysed by adenylosuccinate synthase: purA (X996_2230).
2) N6-(1,2-Dicarboxyethyl)-AMP => AMP. N6-(1,2-Dicarboxyethyl)-AMP <=> Fumarate + AMP (R01083, EC 4.3.2.2). Catalysed by adenylosuccinate lyase: purB (X996_1227).
3) AMP => ADP. ATP + AMP <=> 2 ADP (R00127, EC 2.7.4.3). Catalysed by adenylate kinase: adk (X996_3326).
4) ADP => ATP. ATP + NDP <=> ADP + Nucleoside triphosphate (R00331, EC 2.7.4.6). Catalysed by nucleoside-diphosphate kinase: X996_2216.

Lipoic acid biosynthesis, plants and bacteria, octanoyl-ACP => dihydrolipoyl-E2/H (module M00881, complete in this genome)
1) Octanoyl-[acp] => [Lipoyl-carrier protein E2]-N6-octanoyl-L-lysine. Octanoyl-[acp] + Lipoyl-carrier protein E2 <=> [Lipoyl-carrier protein E2]-N6-octanoyl-L-lysine + Acyl-carrier protein (R12427, EC 2.3.1.181). Catalysed by lipoyl(octanoyl) transferase: lipB (X996_265).
2) [Lipoyl-carrier protein E2]-N6-octanoyl-L-lysine => Enzyme N6-(dihydrolipoyl)lysine. [Lipoyl-carrier protein E2]-N6-octanoyl-L-lysine + [Fe-S] cluster scaffold protein carrying a [4Fe-4S]2+ cluster + 2 S-Adenosyl-L-methionine + 2 Reduced [2Fe-2S] ferredoxin + 8 H+ <=> Enzyme N6-(dihydrolipoyl)lysine + [Fe-S] cluster scaffold protein + 2 Hydrogen sulfide + 4 Fe2+ + 2 L-Methionine + 2 5'-Deoxyadenosine + 2 Oxidized [2Fe-2S] ferredoxin (R12423, EC 2.8.1.8). Catalysed by lipoyl synthase: lipA (X996_264).
3) From the substrate of step 1: Octanoyl-[acp] => [Glycine cleavage system H]-N6-octanoyl-L-lysine. Octanoyl-[acp] + Glycine cleavage system H <=> [Glycine cleavage system H]-N6-octanoyl-L-lysine + Acyl-carrier protein (R12428, EC 2.3.1.181). Catalysed by lipoyl(octanoyl) transferase: lipB.
4) [Glycine cleavage system H]-N6-octanoyl-L-lysine => Dihydrolipoylprotein. [Glycine cleavage system H]-N6-octanoyl-L-lysine + [Fe-S] cluster scaffold protein carrying a [4Fe-4S]2+ cluster + 2 S-Adenosyl-L-methionine + 2 Reduced [2Fe-2S] ferredoxin + 8 H+ <=> Dihydrolipoylprotein + [Fe-S] cluster scaffold protein + 2 Hydrogen sulfide + 4 Fe2+ + 2 L-Methionine + 2 5'-Deoxyadenosine + 2 Oxidized [2Fe-2S] ferredoxin (R12424, EC 2.8.1.8). Catalysed by lipoyl synthase: lipA.

Glutathione biosynthesis, glutamate => glutathione (module M00118, complete in this genome)
1) L-Glutamate => gamma-L-Glutamyl-L-cysteine. ATP + L-Glutamate + L-Cysteine <=> ADP + Orthophosphate + gamma-L-Glutamyl-L-cysteine (R00894, EC 6.3.2.2). Catalysed by glutamate---cysteine ligase: gshA (X996_242), gshA (X996_569).
2) gamma-L-Glutamyl-L-cysteine => Glutathione. ATP + gamma-L-Glutamyl-L-cysteine + Glycine <=> ADP + Orthophosphate + Glutathione (R00497, EC 6.3.2.3). Catalysed by glutathione synthase: gshB (X996_241).

Cobalamin biosynthesis, anaerobic, uroporphyrinogen III => sirohydrochlorin => cobyrinate a,c-diamide (module M00924, partly present)
1) Uroporphyrinogen III => Precorrin 2. 2 S-Adenosyl-L-methionine + Uroporphyrinogen III <=> 2 S-Adenosyl-L-homocysteine + Precorrin 2 (R03194, EC 2.1.1.107). Catalysed by uroporphyrin-III C-methyltransferase: cobA (X996_3239), cobA (X996_4448); uroporphyrinogen III methyltransferase / synthase: X996_3185.
2) Precorrin 2 => Sirohydrochlorin. Reaction R03947. No gene is listed for this step.
3) Sirohydrochlorin => Cobalt-sirohydrochlorin. Sirohydrochlorin + Cobalt ion <=> Cobalt-sirohydrochlorin + 2 H+ (R05807, EC 4.99.1.3). Catalysed by sirohydrochlorin cobaltochelatase: X996_3238.
4) Cobalt-sirohydrochlorin => Cobalt-factor III. Cobalt-sirohydrochlorin + S-Adenosyl-L-methionine <=> Cobalt-factor III + S-Adenosyl-L-homocysteine (R05808, EC 2.1.1.151). Catalysed by precorrin-2/cobalt-factor-2 C20-methyltransferase: cobI (X996_2476).
5) Cobalt-factor III => Cobalt-precorrin 4. S-Adenosyl-L-methionine + Cobalt-factor III + Reduced acceptor <=> S-Adenosyl-L-homocysteine + Cobalt-precorrin 4 + Acceptor (R11580, EC 2.1.1.272). Catalysed by cobalt-precorrin 5A hydrolase / cobalt-factor III methyltransferase / precorrin-3B C17-methyltransferase: cobJ (X996_2477).
6) Cobalt-precorrin 4 => Cobalt-precorrin 5A. Cobalt-precorrin 4 + S-Adenosyl-L-methionine <=> Cobalt-precorrin 5A + S-Adenosyl-L-homocysteine (R05810, EC 2.1.1.271). Catalysed by precorrin-4/cobalt-precorrin-4 C11-methyltransferase: cobM (X996_2470).
7) Cobalt-precorrin 5A => Cobalt-precorrin 5B. Cobalt-precorrin 5A + H2O <=> Cobalt-precorrin 5B + Acetaldehyde (R07772, EC 3.7.1.12). Catalysed by cobalt-precorrin 5A hydrolase: X996_2486; cobalt-precorrin 5A hydrolase / cobalt-factor III methyltransferase / precorrin-3B C17-methyltransferase: cobJ.
8) Cobalt-precorrin 5B => Cobalt-precorrin 6. Cobalt-precorrin 5B + S-Adenosyl-L-methionine <=> Cobalt-precorrin 6 + S-Adenosyl-L-homocysteine (R07773, EC 2.1.1.195). Catalysed by cobalt-precorrin-5B (C1)-methyltransferase: cbiD (X996_2472).
9) Cobalt-precorrin 6 => Cobalt-dihydro-precorrin 6. Cobalt-precorrin 6 + NADH + H+ <=> Cobalt-dihydro-precorrin 6 + NAD+ (R05812, EC 1.3.1.106). Catalysed by precorrin-6A/cobalt-precorrin-6A reductase: X996_2471.
10) Cobalt-dihydro-precorrin 6 => Cobalt-precorrin 7. Cobalt-dihydro-precorrin 6 + S-Adenosyl-L-methionine <=> Cobalt-precorrin 7 + S-Adenosyl-L-homocysteine + CO2 (R07774, EC 2.1.1.196). Catalysed by precorrin-6B C5,15-methyltransferase / cobalt-precorrin-6B C5,C15-methyltransferase: cbiT (X996_2473).
